GLYOXYLATE-BYPASS, PWY-5690 in an organism or community that the file does not name
Subsystem of Generated from BioCyc Pathway/Genome Database (SystemsBioinformatics/pub-data), a genome-scale metabolic model of an organism or community that the file does not name. It holds 4 reactions and 6 genes.
The model file names no subsystems; reactions are grouped by the subsystem or pathway that their identifiers have in BiGG, VMH, KEGG or MetaCyc, so a group may be only a fragment of its pathway.

- (S)-malate + NAD+ => oxaloacetate + NADH + H+ in the CCO-CYTOSOL. (S)-malate:NAD+ oxidoreductase (EC 1.1.1.37), encoded by (BP2365) or (BP2780). BIOCYC: MALATE-DEH-RXN
- acetyl-CoA + oxaloacetate + H2O => citrate + coenzyme A + H+ in the CCO-CYTOSOL. Citrate oxaloacetate-lyase ((pro-3S)-CH2COO- -> acetyl-CoA) (EC 2.3.3.1, 2.3.3.16), encoded by BP2358. BIOCYC: CITSYN-RXN
- citrate <=> cis-aconitate + H2O in the CCO-CYTOSOL. citrate hydro-lyase, encoded by (BP2014) or (BP2021) or (BP2369). BIOCYC: ACONITATEDEHYDR-RXN
- cis-aconitate + H2O <=> D-threo-isocitrate in the CCO-CYTOSOL. 2-methylaconitate hydratase, encoded by (BP2014) or (BP2021) or (BP2369). BIOCYC: ACONITATEHYDR-RXN